Metabolic pathways - Amycolatopsis roodepoortensis (part 2 of 10)
KEGG pathway aroo01100
Organism: Amycolatopsis roodepoortensis (Prokaryotes > Bacteria > Actinomycetota > Amycolatopsis)
Derived from the reference map by orthology, which does not show that the pathway is active here.

[Lysine biosynthesis, succinyl-DAP pathway, aspartate => lysine (module M00016, complete in this genome)]
Step 1: L-Aspartate <=> 4-Phospho-L-aspartate. ATP + L-Aspartate <=> ADP + 4-Phospho-L-aspartate (R00480, EC 2.7.2.4). Catalysed by aspartate kinase: NQK81_23315.
Step 2: 4-Phospho-L-aspartate <=> L-Aspartate 4-semialdehyde. L-Aspartate 4-semialdehyde + Orthophosphate + NADP+ <=> 4-Phospho-L-aspartate + NADPH + H+ (R02291, EC 1.2.1.11). Catalysed by aspartate-semialdehyde dehydrogenase: NQK81_23310.
Step 3: L-Aspartate 4-semialdehyde <=> (2S,4S)-4-Hydroxy-2,3,4,5-tetrahydrodipicolinate. L-Aspartate 4-semialdehyde + Pyruvate <=> (2S,4S)-4-Hydroxy-2,3,4,5-tetrahydrodipicolinate + H2O (R10147, EC 4.3.3.7). Catalysed by 4-hydroxy-tetrahydrodipicolinate synthase: dapA (NQK81_02640), dapA (NQK81_11130), NQK81_23665.
Step 4: (2S,4S)-4-Hydroxy-2,3,4,5-tetrahydrodipicolinate <=> 2,3,4,5-Tetrahydrodipicolinate. 2,3,4,5-Tetrahydrodipicolinate + NAD+ + H2O <=> (2S,4S)-4-Hydroxy-2,3,4,5-tetrahydrodipicolinate + NADH + H+ (R04198, EC 1.17.1.8). Catalysed by 4-hydroxy-tetrahydrodipicolinate reductase: dapB (NQK81_11185). Alternatively: 2,3,4,5-Tetrahydrodipicolinate + NADP+ + H2O <=> (2S,4S)-4-Hydroxy-2,3,4,5-tetrahydrodipicolinate + NADPH + H+ (R04199, EC 1.17.1.8). Catalysed by 4-hydroxy-tetrahydrodipicolinate reductase: dapB.
Step 5: 2,3,4,5-Tetrahydrodipicolinate <=> N-Succinyl-2-L-amino-6-oxoheptanedioate. Succinyl-CoA + 2,3,4,5-Tetrahydrodipicolinate + H2O <=> CoA + N-Succinyl-2-L-amino-6-oxoheptanedioate (R04365, EC 2.3.1.117). Catalysed by 2,3,4,5-tetrahydropyridine-2,6-dicarboxylate N-succinyltransferase: dapD (NQK81_17790).
Step 6: N-Succinyl-2-L-amino-6-oxoheptanedioate <=> N-Succinyl-LL-2,6-diaminoheptanedioate. N-Succinyl-LL-2,6-diaminoheptanedioate + 2-Oxoglutarate <=> N-Succinyl-2-L-amino-6-oxoheptanedioate + L-Glutamate (R04475, EC 2.6.1.17). Catalysed by acetylornithine/N-succinyldiaminopimelate aminotransferase: NQK81_41570; N-succinyldiaminopimelate aminotransferase: NQK81_20645.
Step 7: N-Succinyl-LL-2,6-diaminoheptanedioate <=> LL-2,6-Diaminoheptanedioate. N-Succinyl-LL-2,6-diaminoheptanedioate + H2O <=> Succinate + LL-2,6-Diaminoheptanedioate (R02734, EC 3.5.1.18). Catalysed by succinyl-diaminopimelate desuccinylase: NQK81_06190, dapE (NQK81_17780).
Step 8: LL-2,6-Diaminoheptanedioate <=> meso-2,6-Diaminoheptanedioate (R02735, EC 5.1.1.7). Catalysed by diaminopimelate epimerase: dapF (NQK81_10565).
Step 9: meso-2,6-Diaminoheptanedioate <=> L-Lysine. meso-2,6-Diaminoheptanedioate <=> L-Lysine + CO2 (R00451, EC 4.1.1.20). Catalysed by diaminopimelate decarboxylase: lysA (NQK81_23685), lysA (NQK81_32890), NQK81_35695.

[Cobalamin biosynthesis, cobyrinate a,c-diamide => cobalamin (module M00122, complete in this genome)]
Step 1: Cob(II)yrinate a,c diamide <=> Adenosyl cobyrinate a,c diamide. 2 ATP + 2 Cob(II)yrinate a,c diamide + [Reduced NADPH---hemoprotein reductase] <=> 2 Triphosphate + 2 Adenosyl cobyrinate a,c diamide + [Oxidized NADPH---hemoprotein reductase] (R12184, EC 2.5.1.17). Catalysed by cob(I)alamin adenosyltransferase: NQK81_33060; cob(I)alamin adenosyltransferase: cobO (NQK81_14610).
Step 2: Adenosyl cobyrinate a,c diamide <=> Adenosyl cobyrinate hexaamide. Adenosyl cobyrinate a,c diamide + 4 L-Glutamine + 4 ATP + 4 H2O <=> Adenosyl cobyrinate hexaamide + 4 L-Glutamate + 4 Orthophosphate + 4 ADP (R05225, EC 6.3.5.10). Catalysed by adenosylcobyric acid synthase: NQK81_14560.
Step 3: Adenosyl cobyrinate hexaamide <=> Adenosyl cobinamide. ATP + Adenosyl cobyrinate hexaamide + (R)-1-Aminopropan-2-ol <=> ADP + Orthophosphate + Adenosyl cobinamide (R07302, EC 6.3.1.10). Catalysed by adenosylcobinamide-phosphate synthase: NQK81_14565, NQK81_17090.
Step 4: Adenosyl cobinamide <=> Adenosyl cobinamide phosphate. Adenosyl cobinamide + ATP <=> Adenosyl cobinamide phosphate + ADP (R05221, EC 2.7.1.156). Catalysed by adenosylcobinamide kinase / adenosylcobinamide-phosphate guanylyltransferase: NQK81_14570. Alternatively: Adenosyl cobinamide + GTP <=> Adenosyl cobinamide phosphate + GDP (R06558, EC 2.7.1.156). Catalysed by adenosylcobinamide kinase / adenosylcobinamide-phosphate guanylyltransferase: NQK81_14570.
Alternative to steps 3-4: Adenosyl cobyrinate hexaamide <=> Adenosyl cobinamide phosphate. Adenosyl cobyrinate hexaamide + D-1-Aminopropan-2-ol O-phosphate + ATP <=> Adenosyl cobinamide phosphate + ADP + Orthophosphate (R06529, EC 6.3.1.10). Catalysed by adenosylcobinamide-phosphate synthase: NQK81_14565, NQK81_17090.
Step 5: Adenosyl cobinamide phosphate <=> Adenosine-GDP-cobinamide. Adenosyl cobinamide phosphate + GTP <=> Adenosine-GDP-cobinamide + Diphosphate (R05222, EC 2.7.7.62). Catalysed by adenosylcobinamide kinase / adenosylcobinamide-phosphate guanylyltransferase: NQK81_14570.
Step 6: New starting compound: Dimethylbenzimidazole <=> N1-(5-Phospho-alpha-D-ribosyl)-5,6-dimethylbenzimidazole. Nicotinate D-ribonucleotide + Dimethylbenzimidazole <=> Nicotinate + N1-(5-Phospho-alpha-D-ribosyl)-5,6-dimethylbenzimidazole + H+ (R04148, EC 2.4.2.21). Catalysed by nicotinate-nucleotide--dimethylbenzimidazole phosphoribosyltransferase: cobT (NQK81_14575), cobT (NQK81_37980).
Step 7: N1-(5-Phospho-alpha-D-ribosyl)-5,6-dimethylbenzimidazole <=> alpha-Ribazole. N1-(5-Phospho-alpha-D-ribosyl)-5,6-dimethylbenzimidazole + H2O <=> alpha-Ribazole + Orthophosphate (R04594, EC 3.1.3.73). Catalysed by ribonuclease H / adenosylcobalamin/alpha-ribazole phosphatase: NQK81_17050.
Step 8: Adenosine-GDP-cobinamide + alpha-Ribazole <=> Cobamide coenzyme. Cobamide coenzyme + GMP <=> Adenosine-GDP-cobinamide + alpha-Ribazole (R05223, EC 2.7.8.26). Catalysed by adenosylcobinamide-GDP ribazoletransferase: NQK81_14580.

[Gluconeogenesis, oxaloacetate => fructose-6P (module M00003, complete in this genome)]
Step 1: Oxaloacetate <=> Phosphoenolpyruvate. GTP + Oxaloacetate <=> GDP + Phosphoenolpyruvate + CO2 (R00431, EC 4.1.1.32). Catalysed by phosphoenolpyruvate carboxykinase (GTP): NQK81_25025. Alternatively: ITP + Oxaloacetate <=> IDP + Phosphoenolpyruvate + CO2 (R00726, EC 4.1.1.32). Catalysed by phosphoenolpyruvate carboxykinase (GTP): NQK81_25025.
Step 2: Phosphoenolpyruvate <=> 2-Phospho-D-glycerate. Reaction R00658 (eno), as in step 9 of module M00001.
Step 3: 2-Phospho-D-glycerate <=> 3-Phospho-D-glycerate. Reaction R01518 (NQK81_18125, NQK81_20505), as in step 8 of module M00001.
Step 4: 3-Phospho-D-glycerate <=> 3-Phospho-D-glyceroyl phosphate. Reaction R01512 (NQK81_08150), as in step 7 of module M00001.
Step 5: 3-Phospho-D-glyceroyl phosphate <=> D-Glyceraldehyde 3-phosphate. Reaction R01061 (gap), as in step 6 of module M00001.
Step 6: D-Glyceraldehyde 3-phosphate <=> Glycerone phosphate. Reaction R01015 (tpiA), as in step 5 of module M00001.
Step 7: Glycerone phosphate + D-Glyceraldehyde 3-phosphate <=> D-Fructose 1,6-bisphosphate. Reaction R01068 (fbaA, NQK81_40890), as in step 4 of module M00001.
Step 8: D-Fructose 1,6-bisphosphate <=> D-Fructose 6-phosphate. D-Fructose 1,6-bisphosphate + H2O <=> D-Fructose 6-phosphate + Orthophosphate (R00762, EC 3.1.3.11). Catalysed by fructose-1,6-bisphosphatase II: glpX (NQK81_31615).

[C5 isoprenoid biosynthesis, non-mevalonate pathway (module M00096, complete in this genome)]
Step 1: D-Glyceraldehyde 3-phosphate + Pyruvate <=> 1-Deoxy-D-xylulose 5-phosphate. Pyruvate + D-Glyceraldehyde 3-phosphate <=> 1-Deoxy-D-xylulose 5-phosphate + CO2 (R05636, EC 2.2.1.7). Catalysed by 1-deoxy-D-xylulose-5-phosphate synthase: dxs (NQK81_09325).
Step 2: 1-Deoxy-D-xylulose 5-phosphate <=> 2-C-Methyl-D-erythritol 4-phosphate. 2-C-Methyl-D-erythritol 4-phosphate + NADP+ <=> 1-Deoxy-D-xylulose 5-phosphate + NADPH + H+ (R05688, EC 1.1.1.267). Catalysed by 1-deoxy-D-xylulose-5-phosphate reductoisomerase: dxr (NQK81_37415).
Step 3: 2-C-Methyl-D-erythritol 4-phosphate <=> 4-(Cytidine 5'-diphospho)-2-C-methyl-D-erythritol. 2-C-Methyl-D-erythritol 4-phosphate + CTP <=> 4-(Cytidine 5'-diphospho)-2-C-methyl-D-erythritol + Diphosphate (R05633, EC 2.7.7.60). Catalysed by 2-C-methyl-D-erythritol 4-phosphate cytidylyltransferase: NQK81_22370, NQK81_37985.
Step 4: 4-(Cytidine 5'-diphospho)-2-C-methyl-D-erythritol <=> 2-Phospho-4-(cytidine 5'-diphospho)-2-C-methyl-D-erythritol. 4-(Cytidine 5'-diphospho)-2-C-methyl-D-erythritol + ATP <=> 2-Phospho-4-(cytidine 5'-diphospho)-2-C-methyl-D-erythritol + ADP (R05634, EC 2.7.1.148). Catalysed by 4-diphosphocytidyl-2-C-methyl-D-erythritol kinase: NQK81_30960.
Step 5: 2-Phospho-4-(cytidine 5'-diphospho)-2-C-methyl-D-erythritol <=> 2-C-Methyl-D-erythritol 2,4-cyclodiphosphate. 2-Phospho-4-(cytidine 5'-diphospho)-2-C-methyl-D-erythritol <=> 2-C-Methyl-D-erythritol 2,4-cyclodiphosphate + CMP (R05637, EC 4.6.1.12). Catalysed by 2-C-methyl-D-erythritol 2,4-cyclodiphosphate synthase: ispF (NQK81_22375).
Step 6: 2-C-Methyl-D-erythritol 2,4-cyclodiphosphate <=> 1-Hydroxy-2-methyl-2-butenyl 4-diphosphate. 2-C-Methyl-D-erythritol 2,4-cyclodiphosphate + 2 Reduced ferredoxin <=> 1-Hydroxy-2-methyl-2-butenyl 4-diphosphate + H2O + 2 Oxidized ferredoxin (R08689, EC 1.17.7.1). Catalysed by (E)-4-hydroxy-3-methylbut-2-enyl-diphosphate synthase: ispG (NQK81_37425). Alternatively: 1-Hydroxy-2-methyl-2-butenyl 4-diphosphate + H2O + Oxidized flavodoxin <=> 2-C-Methyl-D-erythritol 2,4-cyclodiphosphate + Reduced flavodoxin (R10859, EC 1.17.7.3). Catalysed by (E)-4-hydroxy-3-methylbut-2-enyl-diphosphate synthase: ispG.
Step 7: 1-Hydroxy-2-methyl-2-butenyl 4-diphosphate <=> Isopentenyl diphosphate. 1-Hydroxy-2-methyl-2-butenyl 4-diphosphate + 2 Reduced ferredoxin + 2 H+ <=> Isopentenyl diphosphate + 2 Oxidized ferredoxin + H2O (R05884, EC 1.17.7.4). Catalysed by 4-hydroxy-3-methylbut-2-en-1-yl diphosphate reductase: NQK81_31640.
Step 8: Isopentenyl diphosphate <=> Dimethylallyl diphosphate (R01123, EC 5.3.3.2). Catalysed by isopentenyl-diphosphate Delta-isomerase: idi (NQK81_23755).

[Heme biosynthesis, bacteria, glutamyl-tRNA => coproporphyrin III => heme (module M00926, complete in this genome)]
Step 1: L-Glutamyl-tRNA(Glu) <=> (S)-4-Amino-5-oxopentanoate. L-Glutamyl-tRNA(Glu) + NADPH + H+ <=> (S)-4-Amino-5-oxopentanoate + tRNA(Glu) + NADP+ (R04109, EC 1.2.1.70). Catalysed by glutamyl-tRNA reductase: NQK81_20400.
Step 2: (S)-4-Amino-5-oxopentanoate <=> 5-Aminolevulinate. 5-Aminolevulinate <=> (S)-4-Amino-5-oxopentanoate (R02272, EC 5.4.3.8). Catalysed by glutamate-1-semialdehyde 2,1-aminomutase: NQK81_19985, hemL (NQK81_20355).
Step 3: 5-Aminolevulinate <=> Porphobilinogen. 2 5-Aminolevulinate <=> Porphobilinogen + 2 H2O (R00036, EC 4.2.1.24). Catalysed by porphobilinogen synthase: hemB (NQK81_20380).
Step 4: Porphobilinogen <=> Hydroxymethylbilane. 4 Porphobilinogen + H2O <=> Hydroxymethylbilane + 4 Ammonia (R00084, EC 2.5.1.61). Catalysed by hydroxymethylbilane synthase: hemC (NQK81_20395).
Step 5: Hydroxymethylbilane <=> Uroporphyrinogen III. Hydroxymethylbilane <=> Uroporphyrinogen III + H2O (R03165, EC 4.2.1.75). Catalysed by uroporphyrinogen-III synthase: NQK81_17290, NQK81_17310; uroporphyrinogen III methyltransferase / synthase: NQK81_20390.
Step 6: Uroporphyrinogen III <=> Coproporphyrinogen III. Uroporphyrinogen III <=> Coproporphyrinogen III + 4 CO2 (R03197, EC 4.1.1.37). Catalysed by uroporphyrinogen decarboxylase: hemE (NQK81_08955).
Step 7: Coproporphyrinogen III <=> Coproporphyrin III. Coproporphyrinogen III + 3 Oxygen <=> Coproporphyrin III + 3 Hydrogen peroxide (R04178, EC 1.3.3.15). Catalysed by protoporphyrinogen/coproporphyrinogen III oxidase: hemG (NQK81_08950), NQK81_39600.
Step 8: Coproporphyrin III <=> Fe-coproporphyrin III. Fe-coproporphyrin III + 2 H+ <=> Coproporphyrin III + Fe2+ (R11329, EC 4.99.1.9). Catalysed by protoporphyrin/coproporphyrin ferrochelatase: NQK81_03660.
Step 9: Fe-coproporphyrin III <=> Heme. Fe-coproporphyrin III + 2 Hydrogen peroxide <=> Heme + 2 CO2 + 4 H2O (R11522, EC 1.3.98.5). Catalysed by hydrogen peroxide-dependent heme synthase: NQK81_08945.

[Deoxyribonucleotide biosynthesis, ADP/GDP/CDP/UDP => dATP/dGTP/dCTP/dUTP (module M00053, complete in this genome)]
Step 1: ADP <=> dADP. dADP + Thioredoxin disulfide + H2O <=> Thioredoxin + ADP (R02017, EC 1.17.4.1). Catalysed by ribonucleoside-diphosphate reductase alpha chain: NQK81_07815, NQK81_10525; ribonucleoside-diphosphate reductase beta chain: NQK81_07820, NQK81_28130, NQK81_29150.
Step 2: dADP <=> dATP. ATP + dADP <=> ADP + dATP (R01137, EC 2.7.4.6). Catalysed by nucleoside-diphosphate kinase: ndk (NQK81_12555).
Step 3: New starting compound: GDP <=> dGDP. dGDP + Thioredoxin disulfide + H2O <=> GDP + Thioredoxin (R02019, EC 1.17.4.1). Catalysed by ribonucleoside-diphosphate reductase alpha chain: NQK81_07815, NQK81_10525; ribonucleoside-diphosphate reductase beta chain: NQK81_07820, NQK81_28130, NQK81_29150.
Step 4: dGDP <=> dGTP. ATP + dGDP <=> ADP + dGTP (R01857, EC 2.7.4.6). Catalysed by nucleoside-diphosphate kinase: ndk.
Step 5: New starting compound: CDP <=> dCDP. dCDP + Thioredoxin disulfide + H2O <=> Thioredoxin + CDP (R02024, EC 1.17.4.1). Catalysed by ribonucleoside-diphosphate reductase alpha chain: NQK81_07815, NQK81_10525; ribonucleoside-diphosphate reductase beta chain: NQK81_07820, NQK81_28130, NQK81_29150.
Step 6: dCDP <=> dCTP. ATP + dCDP <=> ADP + dCTP (R02326, EC 2.7.4.6). Catalysed by nucleoside-diphosphate kinase: ndk.
Step 7: New starting compound: UDP <=> dUDP. dUDP + Thioredoxin disulfide + H2O <=> Thioredoxin + UDP (R02018, EC 1.17.4.1). Catalysed by ribonucleoside-diphosphate reductase alpha chain: NQK81_07815, NQK81_10525; ribonucleoside-diphosphate reductase beta chain: NQK81_07820, NQK81_28130, NQK81_29150.
Step 8: dUDP <=> dUTP. ATP + dUDP <=> ADP + dUTP (R02331, EC 2.7.4.6). Catalysed by nucleoside-diphosphate kinase: ndk.

[Siroheme biosynthesis, glutamyl-tRNA => siroheme (module M00846, complete in this genome)]
Step 1: L-Glutamyl-tRNA(Glu) <=> (S)-4-Amino-5-oxopentanoate. Reaction R04109 (NQK81_20400), as in step 1 of module M00926.
Step 2: (S)-4-Amino-5-oxopentanoate <=> 5-Aminolevulinate. Reaction R02272 (NQK81_19985, hemL), as in step 2 of module M00926.
Step 3: 5-Aminolevulinate <=> Porphobilinogen. Reaction R00036 (hemB), as in step 3 of module M00926.
Step 4: Porphobilinogen <=> Hydroxymethylbilane. Reaction R00084 (hemC), as in step 4 of module M00926.
Step 5: Hydroxymethylbilane <=> Uroporphyrinogen III. Reaction R03165 (NQK81_17290, NQK81_17310, NQK81_20390), as in step 5 of module M00926.
Step 6: Uroporphyrinogen III <=> Precorrin 2. Reaction R03194 (cobA, NQK81_20390), as in step 1 of module M00925.
Step 7: Precorrin 2 <=> Sirohydrochlorin. Precorrin 2 + NAD+ <=> Sirohydrochlorin + NADH + H+ (R03947, EC 1.3.1.76). Catalysed by uroporphyrin-III C-methyltransferase / precorrin-2 dehydrogenase / sirohydrochlorin ferrochelatase: cobA.
Step 8: Sirohydrochlorin <=> Siroheme. Siroheme + 2 H+ <=> Fe2+ + Sirohydrochlorin (R02864, EC 4.99.1.4). Catalysed by uroporphyrin-III C-methyltransferase / precorrin-2 dehydrogenase / sirohydrochlorin ferrochelatase: cobA.

[Glyoxylate cycle (module M00012, complete in this genome)]
Step 1: Acetyl-CoA + Oxaloacetate <=> Citrate. Reaction R00351 (NQK81_29385, NQK81_29565), as in step 1 of module M00009.
Step 2: Citrate <=> cis-Aconitate. Reaction R01325 (NQK81_03760), as in step 2 of module M00009.
Step 3: cis-Aconitate <=> Isocitrate. Reaction R01900 (NQK81_03760), as in step 2 of module M00009.
Step 4: Isocitrate <=> Glyoxylate. Isocitrate <=> Succinate + Glyoxylate (R00479, EC 4.1.3.1). Catalysed by isocitrate/methylisocitrate lyase: aceA (NQK81_34390).
Step 5: Acetyl-CoA + Glyoxylate <=> (S)-Malate. (S)-Malate + CoA <=> Acetyl-CoA + H2O + Glyoxylate (R00472, EC 2.3.3.9). Catalysed by malate synthase: aceB (NQK81_34395), aceB (NQK81_36860). Alternatively: L-Malyl-CoA <=> Acetyl-CoA + Glyoxylate (R00473, EC 4.1.3.24). Catalysed by malyl-CoA/(S)-citramalyl-CoA lyase: NQK81_25995. Then: L-Malyl-CoA + H2O <=> (S)-Malate + CoA (R10612). No gene is listed for this reaction.
Step 6: (S)-Malate <=> Oxaloacetate. Reaction R00342 (NQK81_00370), as in step 10 of module M00009.

[UDP-MurNAc biosynthesis, Fru-6P => UDP-MurNAc (module M00995, complete in this genome)]
Step 1: D-Fructose 6-phosphate <=> D-Glucosamine 6-phosphate. L-Glutamine + D-Fructose 6-phosphate <=> L-Glutamate + D-Glucosamine 6-phosphate (R00768, EC 2.6.1.16). Catalysed by glutamine---fructose-6-phosphate transaminase (isomerizing): glmS (NQK81_19210), NQK81_28740, glmS (NQK81_40460).
Step 2: D-Glucosamine 6-phosphate <=> alpha-D-Glucosamine 1-phosphate. alpha-D-Glucosamine 1-phosphate <=> D-Glucosamine 6-phosphate (R02060, EC 5.4.2.10). Catalysed by phosphoglucosamine mutase: glmM (NQK81_19265).
Step 3: alpha-D-Glucosamine 1-phosphate <=> N-Acetyl-alpha-D-glucosamine 1-phosphate. Acetyl-CoA + alpha-D-Glucosamine 1-phosphate <=> CoA + N-Acetyl-alpha-D-glucosamine 1-phosphate (R05332, EC 2.3.1.157). Catalysed by bifunctional UDP-N-acetylglucosamine pyrophosphorylase / glucosamine-1-phosphate N-acetyltransferase: glmU (NQK81_31015).
Step 4: N-Acetyl-alpha-D-glucosamine 1-phosphate <=> UDP-N-acetyl-alpha-D-glucosamine. UTP + N-Acetyl-alpha-D-glucosamine 1-phosphate <=> Diphosphate + UDP-N-acetyl-alpha-D-glucosamine (R00416, EC 2.7.7.23). Catalysed by bifunctional UDP-N-acetylglucosamine pyrophosphorylase / glucosamine-1-phosphate N-acetyltransferase: glmU.
Step 5: UDP-N-acetyl-alpha-D-glucosamine <=> UDP-N-acetyl-3-(1-carboxyvinyl)-D-glucosamine. Phosphoenolpyruvate + UDP-N-acetyl-alpha-D-glucosamine <=> UDP-N-acetyl-3-(1-carboxyvinyl)-D-glucosamine + Orthophosphate (R00660, EC 2.5.1.7). Catalysed by UDP-N-acetylglucosamine 1-carboxyvinyltransferase: murA (NQK81_33065).
Step 6: UDP-N-acetyl-3-(1-carboxyvinyl)-D-glucosamine <=> UDP-N-acetylmuramate. UDP-N-acetylmuramate + NAD+ <=> UDP-N-acetyl-3-(1-carboxyvinyl)-D-glucosamine + NADH + H+ (R03191, EC 1.3.1.98). Catalysed by UDP-N-acetylmuramate dehydrogenase: NQK81_20535. Alternatively: UDP-N-acetylmuramate + NADP+ <=> UDP-N-acetyl-3-(1-carboxyvinyl)-D-glucosamine + NADPH + H+ (R03192, EC 1.3.1.98). Catalysed by UDP-N-acetylmuramate dehydrogenase: NQK81_20535.

[Tryptophan biosynthesis, chorismate => tryptophan (module M00023, complete in this genome)]
Step 1: Chorismate <=> Anthranilate. Chorismate + Ammonia <=> Anthranilate + Pyruvate + H2O (R00985, EC 4.1.3.27). Catalysed by anthranilate synthase component I: NQK81_00180, NQK81_38550; anthranilate synthase component II: NQK81_00185. Alternatively: Chorismate + L-Glutamine <=> Anthranilate + Pyruvate + L-Glutamate (R00986, EC 4.1.3.27). Catalysed by anthranilate synthase component I: NQK81_00180, NQK81_38550; anthranilate synthase component II: NQK81_00185.
Step 2: Anthranilate <=> N-(5-Phospho-D-ribosyl)anthranilate. N-(5-Phospho-D-ribosyl)anthranilate + Diphosphate <=> Anthranilate + 5-Phospho-alpha-D-ribose 1-diphosphate (R01073, EC 2.4.2.18). Catalysed by anthranilate phosphoribosyltransferase: trpD (NQK81_00195), trpD (NQK81_30235), trpD (NQK81_38075).
Step 3: N-(5-Phospho-D-ribosyl)anthranilate <=> 1-(2-Carboxyphenylamino)-1-deoxy-D-ribulose 5-phosphate (R03509, EC 5.3.1.24). Catalysed by phosphoribosyl isomerase A: priA.
Step 4: 1-(2-Carboxyphenylamino)-1-deoxy-D-ribulose 5-phosphate <=> Indoleglycerol phosphate. 1-(2-Carboxyphenylamino)-1-deoxy-D-ribulose 5-phosphate <=> Indoleglycerol phosphate + CO2 + H2O (R03508, EC 4.1.1.48). Catalysed by indole-3-glycerol phosphate synthase: trpC (NQK81_00200), trpC (NQK81_38560).
Step 5: Indoleglycerol phosphate <=> L-Tryptophan. L-Serine + Indoleglycerol phosphate <=> L-Tryptophan + D-Glyceraldehyde 3-phosphate + H2O (R02722, EC 4.2.1.20). Catalysed by tryptophan synthase alpha chain: trpA (NQK81_38570); tryptophan synthase beta chain: trpB (NQK81_38565); tryptophan synthase beta chain: NQK81_14385.

[Threonine biosynthesis, aspartate => homoserine => threonine (module M00018, complete in this genome)]
Step 1: L-Aspartate <=> 4-Phospho-L-aspartate. Reaction R00480 (NQK81_23315), as in step 1 of module M00016.
Step 2: 4-Phospho-L-aspartate <=> L-Aspartate 4-semialdehyde. Reaction R02291 (NQK81_23310), as in step 2 of module M00016.
Step 3: L-Aspartate 4-semialdehyde <=> L-Homoserine. L-Homoserine + NAD+ <=> L-Aspartate 4-semialdehyde + NADH + H+ (R01773, EC 1.1.1.3). Catalysed by homoserine dehydrogenase: NQK81_32895. Alternatively: L-Homoserine + NADP+ <=> L-Aspartate 4-semialdehyde + NADPH + H+ (R01775, EC 1.1.1.3). Catalysed by homoserine dehydrogenase: NQK81_32895.
Step 4: L-Homoserine <=> O-Phospho-L-homoserine. ATP + L-Homoserine <=> ADP + O-Phospho-L-homoserine (R01771, EC 2.7.1.39). Catalysed by homoserine kinase: thrB (NQK81_32905).
Step 5: O-Phospho-L-homoserine <=> L-Threonine. O-Phospho-L-homoserine + H2O <=> L-Threonine + Orthophosphate (R01466, EC 4.2.3.1). Catalysed by threonine synthase: thrC (NQK81_12430), thrC (NQK81_32900).

[Lycopene biosynthesis, geranylgeranyl-PP => lycopene (module M00097, complete in this genome)]
Step 1: Geranylgeranyl diphosphate <=> Prephytoene diphosphate. 2 Geranylgeranyl diphosphate <=> Diphosphate + Prephytoene diphosphate (R02065, EC 2.5.1.32). Catalysed by 15-cis-phytoene synthase: NQK81_06120, NQK81_10795.
Step 2: Prephytoene diphosphate <=> 15-cis-Phytoene. Prephytoene diphosphate <=> Diphosphate + 15-cis-Phytoene (R04218, EC 2.5.1.32). Catalysed by 15-cis-phytoene synthase: NQK81_06120, NQK81_10795.
Step 3: 15-cis-Phytoene <=> 15,9'-dicis-Phytofluene. Reaction R09653. No gene is listed for this step.
Step 4: 15,9'-dicis-Phytofluene <=> 9,15,9'-tricis-zeta-Carotene. Reaction R09654. No gene is listed for this step.
Step 5: 9,15,9'-tricis-zeta-Carotene <=> 9,9'-dicis-zeta-Carotene. Reaction R09655. No gene is listed for this step.
Step 6: 9,9'-dicis-zeta-Carotene <=> 7,9,9'-tricis-Neurosporene. Reaction R09656. No gene is listed for this step.
Step 7: 7,9,9'-tricis-Neurosporene <=> 7,9,7',9'-tetracis-Lycopene. Reaction R09658. No gene is listed for this step.
Step 8: 7,9,7',9'-tetracis-Lycopene <=> Lycopene. Reaction R07512. No gene is listed for this step.
Step 9: From the product of step 2: 15-cis-Phytoene <=> all-trans-Phytofluene. 15-cis-Phytoene + Acceptor <=> all-trans-Phytofluene + Reduced acceptor (R09692, EC 1.3.99.28, 1.3.99.29, 1.3.99.31). Catalysed by phytoene desaturase: crtI (NQK81_06115), crtI (NQK81_10790).
Step 10: all-trans-Phytofluene <=> all-trans-zeta-Carotene. all-trans-Phytofluene + Acceptor <=> all-trans-zeta-Carotene + Reduced acceptor (R04787, EC 1.3.99.28, 1.3.99.29, 1.3.99.31). Catalysed by phytoene desaturase: crtI.
Step 11: all-trans-zeta-Carotene <=> all-trans-Neurosporene. all-trans-zeta-Carotene + Reduced acceptor + Oxygen <=> all-trans-Neurosporene + 2 H2O + Acceptor (R04798, EC 1.3.99.26, 1.3.99.28, 1.3.99.31). Catalysed by phytoene desaturase: crtI.
Step 12: all-trans-Neurosporene <=> Lycopene. all-trans-Neurosporene + Reduced acceptor + Oxygen <=> Lycopene + Acceptor + 2 H2O (R04800, EC 1.3.99.26, 1.3.99.31). Catalysed by phytoene desaturase: crtI.

[Pyrimidine deoxyribonucleotide biosynthesis, UDP => dTTP (module M00938, complete in this genome)]
Step 1: UDP <=> dUDP. Reaction R02018 (NQK81_07815, NQK81_10525, NQK81_07820, NQK81_28130, NQK81_29150), as in step 7 of module M00053.
Step 2: dUDP <=> dUTP. Reaction R02331 (ndk), as in step 8 of module M00053.
Step 3: dUTP <=> dUMP. dUTP + H2O <=> dUMP + Diphosphate (R02100, EC 3.6.1.23). Catalysed by dUTP diphosphatase: dut (NQK81_09400).
Step 4: dUMP <=> dTMP. 5,10-Methylenetetrahydrofolate + dUMP + NADPH + H+ <=> Tetrahydrofolate + dTMP + NADP+ (R06613, EC 2.1.1.148). Catalysed by thymidylate synthase (FAD): thyX (NQK81_11145).
Step 5: dTMP <=> dTDP. ATP + dTMP <=> ADP + dTDP (R02094, EC 2.7.4.9). Catalysed by dTMP kinase: NQK81_22855, NQK81_31940.
Step 6: dTDP <=> dTTP. ATP + dTDP <=> ADP + dTTP (R02093, EC 2.7.4.6). Catalysed by nucleoside-diphosphate kinase: ndk.

[Ornithine-ammonia cycle (module M00978, complete in this genome)]
Step 1: Ammonia <=> L-Glutamine. ATP + L-Glutamate + Ammonia <=> ADP + Orthophosphate + L-Glutamine (R00253, EC 6.3.1.2). Catalysed by glutamine synthetase: NQK81_11570, glnA (NQK81_16765), glnA (NQK81_16820), NQK81_36340, NQK81_38575.
Step 2: L-Glutamine <=> Carbamoyl phosphate. 2 ATP + L-Glutamine + HCO3- + H2O <=> 2 ADP + Orthophosphate + L-Glutamate + Carbamoyl phosphate (R00575, EC 6.3.5.5). Catalysed by carbamoyl-phosphate synthase large subunit: carB (NQK81_08395); carbamoyl-phosphate synthase small subunit: carA (NQK81_08400).
Step 3: Carbamoyl phosphate <=> L-Citrulline. Carbamoyl phosphate + L-Ornithine <=> Orthophosphate + L-Citrulline (R01398, EC 2.1.3.3). Catalysed by ornithine carbamoyltransferase: NQK81_39470, argF (NQK81_41575).
Step 4: L-Citrulline <=> N-(L-Arginino)succinate. ATP + L-Citrulline + L-Aspartate <=> AMP + Diphosphate + N-(L-Arginino)succinate (R01954, EC 6.3.4.5). Catalysed by argininosuccinate synthase: argG (NQK81_11705).
Step 5: N-(L-Arginino)succinate <=> L-Arginine. N-(L-Arginino)succinate <=> Fumarate + L-Arginine (R01086, EC 4.3.2.1). Catalysed by argininosuccinate lyase: argH (NQK81_41590).
Step 6: L-Arginine <=> CO2 + Ammonia. L-Arginine + 2 H2O <=> L-Ornithine + CO2 + 2 Ammonia (R13308, EC 3.5.3.27). Catalysed by arginine dihydrolase: NQK81_06750, NQK81_20070.

[Ornithine biosynthesis, glutamate => ornithine (module M00028, complete in this genome)]
Step 1: L-Glutamate <=> N-Acetyl-L-glutamate. Acetyl-CoA + L-Glutamate <=> CoA + N-Acetyl-L-glutamate (R00259, EC 2.3.1.1). Catalysed by amino-acid N-acetyltransferase: NQK81_11050; glutamate N-acetyltransferase / amino-acid N-acetyltransferase: argJ (NQK81_41560); N-acetylglutamate synthase: NQK81_17825.
Step 2: N-Acetyl-L-glutamate <=> N-Acetyl-L-glutamate 5-phosphate. ATP + N-Acetyl-L-glutamate <=> ADP + N-Acetyl-L-glutamate 5-phosphate (R02649, EC 2.7.2.8). Catalysed by acetylglutamate kinase: argB (NQK81_41565).
Step 3: N-Acetyl-L-glutamate 5-phosphate <=> N-Acetyl-L-glutamate 5-semialdehyde. N-Acetyl-L-glutamate 5-semialdehyde + Orthophosphate + NADP+ <=> N-Acetyl-L-glutamate 5-phosphate + NADPH + H+ (R03443, EC 1.2.1.38). Catalysed by N-acetyl-gamma-glutamyl-phosphate reductase: argC (NQK81_41555).
Step 4: N-Acetyl-L-glutamate 5-semialdehyde <=> N-Acetylornithine. N-Acetylornithine + 2-Oxoglutarate <=> N-Acetyl-L-glutamate 5-semialdehyde + L-Glutamate (R02283, EC 2.6.1.11). Catalysed by acetylornithine/N-succinyldiaminopimelate aminotransferase: NQK81_41570.
Step 5: N-Acetylornithine <=> L-Ornithine. N-Acetylornithine + L-Glutamate <=> L-Ornithine + N-Acetyl-L-glutamate (R02282, EC 2.3.1.35). Catalysed by glutamate N-acetyltransferase / amino-acid N-acetyltransferase: argJ.

[Guanine ribonucleotide biosynthesis, IMP => GDP,GTP (module M00050, complete in this genome)]
Step 1: IMP <=> Xanthosine 5'-phosphate. IMP + NAD+ + H2O <=> Xanthosine 5'-phosphate + NADH + H+ (R01130, EC 1.1.1.205). Catalysed by IMP dehydrogenase: NQK81_19055, guaB (NQK81_19065).
Step 2: Xanthosine 5'-phosphate <=> GMP. ATP + Xanthosine 5'-phosphate + Ammonia <=> AMP + Diphosphate + GMP (R01230, EC 6.3.5.2). Catalysed by GMP synthase (glutamine-hydrolysing): guaA (NQK81_19000). Alternatively: ATP + Xanthosine 5'-phosphate + L-Glutamine + H2O <=> AMP + Diphosphate + GMP + L-Glutamate (R01231, EC 6.3.5.2). Catalysed by GMP synthase (glutamine-hydrolysing): guaA.
Step 3: GMP <=> GDP. ATP + GMP <=> ADP + GDP (R00332, EC 2.7.4.8). Catalysed by guanylate kinase: gmk (NQK81_08380).
Step 4: GDP <=> GTP. ATP + GDP <=> ADP + GTP (R00330, EC 2.7.4.6). Catalysed by nucleoside-diphosphate kinase: ndk.

[Pyrimidine ribonucleotide biosynthesis, UMP => UDP/UTP,CDP/CTP (module M00052, complete in this genome)]
Step 1: UMP <=> UDP. ATP + UMP <=> ADP + UDP (R00158, EC 2.7.4.22). Catalysed by uridylate kinase: pyrH (NQK81_37170).
Step 2: UDP <=> UTP. ATP + UDP <=> ADP + UTP (R00156, EC 2.7.4.6). Catalysed by nucleoside-diphosphate kinase: ndk.
Step 3: UTP <=> CTP. ATP + UTP + Ammonia <=> ADP + Orthophosphate + CTP (R00571, EC 6.3.4.2). Catalysed by CTP synthase: NQK81_41700. Alternatively: ATP + UTP + L-Glutamine + H2O <=> ADP + Orthophosphate + CTP + L-Glutamate (R00573, EC 6.3.4.2). Catalysed by CTP synthase: NQK81_41700.
Step 4: CTP <=> CDP. ATP + CDP <=> ADP + CTP (R00570, EC 2.7.4.6). Catalysed by nucleoside-diphosphate kinase: ndk.

[Ectoine biosynthesis, aspartate => ectoine (module M00033, complete in this genome)]
Step 1: L-Aspartate <=> 4-Phospho-L-aspartate. Reaction R00480 (NQK81_23315), as in step 1 of module M00016.
Step 2: 4-Phospho-L-aspartate <=> L-Aspartate 4-semialdehyde. Reaction R02291 (NQK81_23310), as in step 2 of module M00016.
Step 3: L-Aspartate 4-semialdehyde <=> L-2,4-Diaminobutanoate. L-Glutamate + L-Aspartate 4-semialdehyde <=> 2-Oxoglutarate + L-2,4-Diaminobutanoate (R06977, EC 2.6.1.76). Catalysed by diaminobutyrate-2-oxoglutarate transaminase: ectB (NQK81_28680).
Step 4: L-2,4-Diaminobutanoate <=> N(gamma)-Acetyldiaminobutyrate. L-2,4-Diaminobutanoate + Acetyl-CoA <=> N(gamma)-Acetyldiaminobutyrate + CoA (R06978, EC 2.3.1.178). Catalysed by L-2,4-diaminobutyric acid acetyltransferase: ectA (NQK81_28675).
Step 5: N(gamma)-Acetyldiaminobutyrate <=> Ectoine. N(gamma)-Acetyldiaminobutyrate <=> H2O + Ectoine (R06979, EC 4.2.1.108). Catalysed by L-ectoine synthase: NQK81_28685.

[NAD biosynthesis, aspartate => quinolinate => NAD (module M00115, complete in this genome)]
Step 1: L-Aspartate <=> Iminoaspartate. L-Aspartate + Oxygen <=> Iminoaspartate + Hydrogen peroxide (R00481, EC 1.4.3.16). Catalysed by L-aspartate oxidase: NQK81_38210.
Step 2: Iminoaspartate <=> Quinolinate. Quinolinate + 2 H2O + Orthophosphate <=> Iminoaspartate + Glycerone phosphate (R04292, EC 2.5.1.72). Catalysed by quinolinate synthase: nadA (NQK81_38205).
Step 3: Quinolinate <=> Nicotinate D-ribonucleotide. Nicotinate D-ribonucleotide + Diphosphate + CO2 <=> Quinolinate + 5-Phospho-alpha-D-ribose 1-diphosphate (R03348, EC 2.4.2.19). Catalysed by nicotinate-nucleotide pyrophosphorylase (carboxylating): nadC (NQK81_38215).
Step 4: Nicotinate D-ribonucleotide <=> Deamino-NAD+. ATP + Nicotinate D-ribonucleotide <=> Diphosphate + Deamino-NAD+ (R03005, EC 2.7.7.18). Catalysed by nicotinate-nucleotide adenylyltransferase: nadD (NQK81_12465).
